A KEGG organism pathway
Organism: Flavobacterium panici (Prokaryotes > Bacteria > Bacteroidota > Flavobacterium) (part 1 of 2)
The steps and any description are KEGG's general ones. This genome's genes are matched to them by orthology.

Reaction sequence 1
(1) Pyruvate <=> (S)-2-Acetolactate. (S)-2-Acetolactate + CO2 <=> 2 Pyruvate (R00226, EC 2.2.1.6). Catalysed by acetolactate synthase I/II/III large subunit: ilvB (NLJ00_18390); acetolactate synthase I/III small subunit: ilvN (NLJ00_17190), ilvN (NLJ00_18395).
(2) (S)-2-Acetolactate <=> 3-Hydroxy-3-methyl-2-oxobutanoic acid (R05071, EC 1.1.1.86). Catalysed by ketol-acid reductoisomerase: ilvC (NLJ00_18400).
(3) 3-Hydroxy-3-methyl-2-oxobutanoic acid <=> (R)-2,3-Dihydroxy-3-methylbutanoate. (R)-2,3-Dihydroxy-3-methylbutanoate + NADP+ <=> 3-Hydroxy-3-methyl-2-oxobutanoic acid + NADPH + H+ (R04440, EC 1.1.1.86). Catalysed by ketol-acid reductoisomerase: ilvC.
- Alternative to steps 2-3: (S)-2-Acetolactate => (R)-2,3-Dihydroxy-3-methylbutanoate. (R)-2,3-Dihydroxy-3-methylbutanoate + NADP+ <=> (S)-2-Acetolactate + NADPH + H+ (R04439, EC 1.1.1.86). Catalysed by ketol-acid reductoisomerase: ilvC.
(4) (R)-2,3-Dihydroxy-3-methylbutanoate <=> 3-Methyl-2-oxobutanoic acid. (R)-2,3-Dihydroxy-3-methylbutanoate <=> 3-Methyl-2-oxobutanoic acid + H2O (R04441, EC 4.2.1.9). Catalysed by dihydroxy-acid dehydratase: ilvD (NLJ00_18385).
(5) 3-Methyl-2-oxobutanoic acid <=> L-Valine. L-Valine + 2-Oxoglutarate <=> 3-Methyl-2-oxobutanoic acid + L-Glutamate (R01214, EC 2.6.1.42). Catalysed by branched-chain amino acid aminotransferase: NLJ00_00755, NLJ00_23410.
(6) New starting compound: 2-Oxobutanoate <=> (S)-2-Aceto-2-hydroxybutanoate. Pyruvate + 2-Oxobutanoate <=> (S)-2-Aceto-2-hydroxybutanoate + CO2 (R08648, EC 2.2.1.6). Catalysed by acetolactate synthase I/II/III large subunit: ilvB; acetolactate synthase I/III small subunit: ilvN.
(7) (S)-2-Aceto-2-hydroxybutanoate <=> (R)-3-Hydroxy-3-methyl-2-oxopentanoate (R05069, EC 1.1.1.86). Catalysed by ketol-acid reductoisomerase: ilvC.
(8) (R)-3-Hydroxy-3-methyl-2-oxopentanoate <=> (R)-2,3-Dihydroxy-3-methylpentanoate. (R)-2,3-Dihydroxy-3-methylpentanoate + NADP+ <=> (R)-3-Hydroxy-3-methyl-2-oxopentanoate + NADPH + H+ (R05068, EC 1.1.1.86). Catalysed by ketol-acid reductoisomerase: ilvC.
(9) (R)-2,3-Dihydroxy-3-methylpentanoate <=> (S)-3-Methyl-2-oxopentanoic acid. (R)-2,3-Dihydroxy-3-methylpentanoate <=> (S)-3-Methyl-2-oxopentanoic acid + H2O (R05070, EC 4.2.1.9). Catalysed by dihydroxy-acid dehydratase: ilvD.
(10) (S)-3-Methyl-2-oxopentanoic acid <=> L-Isoleucine. L-Isoleucine + 2-Oxoglutarate <=> (S)-3-Methyl-2-oxopentanoic acid + L-Glutamate (R02199, EC 2.6.1.42). Catalysed by branched-chain amino acid aminotransferase: NLJ00_00755, NLJ00_23410.

Reaction sequence 2
(1) 5-Phospho-alpha-D-ribose 1-diphosphate <=> 1-(5-Phospho-D-ribosyl)-ATP. 1-(5-Phospho-D-ribosyl)-ATP + Diphosphate <=> ATP + 5-Phospho-alpha-D-ribose 1-diphosphate (R01071, EC 2.4.2.17). Catalysed by ATP phosphoribosyltransferase: hisG (NLJ00_18305).
(2) 1-(5-Phospho-D-ribosyl)-ATP <=> Phosphoribosyl-AMP. 1-(5-Phospho-D-ribosyl)-ATP + H2O <=> Phosphoribosyl-AMP + Diphosphate (R04035, EC 3.6.1.31). Catalysed by phosphoribosyl-AMP cyclohydrolase / phosphoribosyl-ATP pyrophosphohydrolase: hisIE (NLJ00_18350).
(3) Phosphoribosyl-AMP <=> 5-(5-Phospho-D-ribosylaminoformimino)-1-(5-phosphoribosyl)-imidazole-4-carboxamide. Phosphoribosyl-AMP + H2O <=> 5-(5-Phospho-D-ribosylaminoformimino)-1-(5-phosphoribosyl)-imidazole-4-carboxamide (R04037, EC 3.5.4.19). Catalysed by phosphoribosyl-AMP cyclohydrolase / phosphoribosyl-ATP pyrophosphohydrolase: hisIE.
(4) 5-(5-Phospho-D-ribosylaminoformimino)-1-(5-phosphoribosyl)-imidazole-4-carboxamide <=> N-(5'-Phospho-D-1'-ribulosylformimino)-5-amino-1-(5''-phospho-D-ribosyl)-4-imidazolecarboxamide (R04640, EC 5.3.1.16). Catalysed by phosphoribosylformimino-5-aminoimidazole carboxamide ribotide isomerase: hisA (NLJ00_18335).
(5) N-(5'-Phospho-D-1'-ribulosylformimino)-5-amino-1-(5''-phospho-D-ribosyl)-4-imidazolecarboxamide <=> D-erythro-1-(Imidazol-4-yl)glycerol 3-phosphate. N-(5'-Phospho-D-1'-ribulosylformimino)-5-amino-1-(5''-phospho-D-ribosyl)-4-imidazolecarboxamide + L-Glutamine <=> D-erythro-1-(Imidazol-4-yl)glycerol 3-phosphate + 1-(5'-Phosphoribosyl)-5-amino-4-imidazolecarboxamide + L-Glutamate (R04558, EC 4.3.2.10). Catalysed by imidazole glycerol-phosphate synthase subunit HisF: hisF (NLJ00_18340); imidazole glycerol-phosphate synthase subunit HisH: hisH (NLJ00_18330).
(6) D-erythro-1-(Imidazol-4-yl)glycerol 3-phosphate <=> 3-(Imidazol-4-yl)-2-oxopropyl phosphate. D-erythro-1-(Imidazol-4-yl)glycerol 3-phosphate <=> 3-(Imidazol-4-yl)-2-oxopropyl phosphate + H2O (R03457, EC 4.2.1.19). Catalysed by imidazoleglycerol-phosphate dehydratase / histidinol-phosphatase: hisB (NLJ00_18320).
(7) 3-(Imidazol-4-yl)-2-oxopropyl phosphate <=> L-Histidinol phosphate. L-Histidinol phosphate + 2-Oxoglutarate <=> 3-(Imidazol-4-yl)-2-oxopropyl phosphate + L-Glutamate (R03243, EC 2.6.1.9). Catalysed by histidinol-phosphate aminotransferase: NLJ00_01390, hisC (NLJ00_18315).
(8) L-Histidinol phosphate <=> L-Histidinol. L-Histidinol phosphate + H2O <=> L-Histidinol + Orthophosphate (R03013, EC 3.1.3.15). Catalysed by imidazoleglycerol-phosphate dehydratase / histidinol-phosphatase: hisB.
(9) L-Histidinol <=> L-Histidinal. L-Histidinol + NAD+ <=> L-Histidinal + NADH + H+ (R03012, EC 1.1.1.23). Catalysed by histidinol dehydrogenase: hisD (NLJ00_18310).
(10) L-Histidinal <=> L-Histidine. L-Histidinal + H2O + NAD+ <=> L-Histidine + NADH + H+ (R01163, EC 1.1.1.23). Catalysed by histidinol dehydrogenase: hisD.

Reaction sequence 3
(1) L-Glutamate <=> L-Glutamyl-tRNA(Glu). tRNA(Glu) + L-Glutamate + ATP <=> L-Glutamyl-tRNA(Glu) + Diphosphate + AMP (R05578, EC 6.1.1.17). Catalysed by glutamyl-tRNA synthetase: gltX (NLJ00_05420).
(2) L-Glutamyl-tRNA(Glu) <=> (S)-4-Amino-5-oxopentanoate. L-Glutamyl-tRNA(Glu) + NADPH + H+ <=> (S)-4-Amino-5-oxopentanoate + tRNA(Glu) + NADP+ (R04109, EC 1.2.1.70). Catalysed by glutamyl-tRNA reductase: hemA (NLJ00_05070), hemA (NLJ00_17460).
(3) (S)-4-Amino-5-oxopentanoate <=> 5-Aminolevulinate. 5-Aminolevulinate <=> (S)-4-Amino-5-oxopentanoate (R02272, EC 5.4.3.8). Catalysed by glutamate-1-semialdehyde 2,1-aminomutase: hemL (NLJ00_10395).
(4) 5-Aminolevulinate <=> Porphobilinogen. 2 5-Aminolevulinate <=> Porphobilinogen + 2 H2O (R00036, EC 4.2.1.24). Catalysed by porphobilinogen synthase: hemB (NLJ00_05130).
(5) Porphobilinogen <=> Hydroxymethylbilane. 4 Porphobilinogen + H2O <=> Hydroxymethylbilane + 4 Ammonia (R00084, EC 2.5.1.61). Catalysed by hydroxymethylbilane synthase: hemC (NLJ00_05080).
(6) Hydroxymethylbilane <=> Uroporphyrinogen III. Hydroxymethylbilane <=> Uroporphyrinogen III + H2O (R03165, EC 4.2.1.75). Catalysed by uroporphyrinogen-III synthase: NLJ00_03200, NLJ00_05085.
(7) Uroporphyrinogen III <=> Coproporphyrinogen III. Uroporphyrinogen III <=> Coproporphyrinogen III + 4 CO2 (R03197, EC 4.1.1.37). Catalysed by uroporphyrinogen decarboxylase: hemE (NLJ00_05090).
(8) Coproporphyrinogen III <=> Protoporphyrinogen IX. Coproporphyrinogen III + Oxygen <=> Protoporphyrinogen IX + 2 CO2 + 2 H2O (R03220, EC 1.3.3.3). Catalysed by coproporphyrinogen III oxidase: hemF (NLJ00_05115). Alternatively: Coproporphyrinogen III + 2 S-Adenosyl-L-methionine <=> Protoporphyrinogen IX + 2 CO2 + 2 L-Methionine + 2 5'-Deoxyadenosine (R06895, EC 1.3.98.3). Catalysed by oxygen-independent coproporphyrinogen III oxidase: hemN (NLJ00_13585).
(9) Protoporphyrinogen IX => Protoporphyrin. Protoporphyrinogen IX + 3 Acceptor <=> Protoporphyrin + 3 Reduced acceptor (R12605, EC 1.3.99.-). Catalysed by protoporphyrinogen IX oxidase: NLJ00_05055.
(10) Protoporphyrin <=> Heme. Protoporphyrin + Fe2+ <=> Heme + 2 H+ (R00310, EC 4.98.1.1). Catalysed by protoporphyrin/coproporphyrin ferrochelatase: hemH (NLJ00_05060).

Reaction sequence 4
(1) L-Aspartate <=> 4-Phospho-L-aspartate. ATP + L-Aspartate <=> ADP + 4-Phospho-L-aspartate (R00480, EC 2.7.2.4). Catalysed by aspartate kinase: NLJ00_03070; bifunctional aspartokinase / homoserine dehydrogenase 1: NLJ00_07885, thrA (NLJ00_07900), thrA (NLJ00_13765).
(2) 4-Phospho-L-aspartate <=> L-Aspartate 4-semialdehyde. L-Aspartate 4-semialdehyde + Orthophosphate + NADP+ <=> 4-Phospho-L-aspartate + NADPH + H+ (R02291, EC 1.2.1.11). Catalysed by aspartate-semialdehyde dehydrogenase: NLJ00_06960.
(3) L-Aspartate 4-semialdehyde <=> (2S,4S)-4-Hydroxy-2,3,4,5-tetrahydrodipicolinate. L-Aspartate 4-semialdehyde + Pyruvate <=> (2S,4S)-4-Hydroxy-2,3,4,5-tetrahydrodipicolinate + H2O (R10147, EC 4.3.3.7). Catalysed by 4-hydroxy-tetrahydrodipicolinate synthase: dapA (NLJ00_15590).
(4) (2S,4S)-4-Hydroxy-2,3,4,5-tetrahydrodipicolinate <=> 2,3,4,5-Tetrahydrodipicolinate. 2,3,4,5-Tetrahydrodipicolinate + NAD+ + H2O <=> (2S,4S)-4-Hydroxy-2,3,4,5-tetrahydrodipicolinate + NADH + H+ (R04198, EC 1.17.1.8). Catalysed by 4-hydroxy-tetrahydrodipicolinate reductase: dapB (NLJ00_01320). Alternatively: 2,3,4,5-Tetrahydrodipicolinate + NADP+ + H2O <=> (2S,4S)-4-Hydroxy-2,3,4,5-tetrahydrodipicolinate + NADPH + H+ (R04199, EC 1.17.1.8). Catalysed by 4-hydroxy-tetrahydrodipicolinate reductase: dapB.
(5) 2,3,4,5-Tetrahydrodipicolinate <=> LL-2,6-Diaminoheptanedioate. LL-2,6-Diaminoheptanedioate + 2-Oxoglutarate <=> 2,3,4,5-Tetrahydrodipicolinate + L-Glutamate + H2O (R07613, EC 2.6.1.83). Catalysed by LL-diaminopimelate aminotransferase: NLJ00_02980.
(6) LL-2,6-Diaminoheptanedioate <=> meso-2,6-Diaminoheptanedioate (R02735, EC 5.1.1.7). Catalysed by diaminopimelate epimerase: dapF (NLJ00_00080).
(7) meso-2,6-Diaminoheptanedioate <=> L-Lysine. meso-2,6-Diaminoheptanedioate <=> L-Lysine + CO2 (R00451, EC 4.1.1.20). Catalysed by diaminopimelate decarboxylase: lysA (NLJ00_11705).

Reaction sequence 5
(1) Chorismate <=> Anthranilate. Chorismate + Ammonia <=> Anthranilate + Pyruvate + H2O (R00985, EC 4.1.3.27). Catalysed by anthranilate synthase component I: NLJ00_24065; anthranilate synthase component II: NLJ00_24075. Alternatively: Chorismate + L-Glutamine <=> Anthranilate + Pyruvate + L-Glutamate (R00986, EC 4.1.3.27). Catalysed by anthranilate synthase component I: NLJ00_24065; anthranilate synthase component II: NLJ00_24075.
(2) Anthranilate <=> N-(5-Phospho-D-ribosyl)anthranilate. N-(5-Phospho-D-ribosyl)anthranilate + Diphosphate <=> Anthranilate + 5-Phospho-alpha-D-ribose 1-diphosphate (R01073, EC 2.4.2.18). Catalysed by anthranilate phosphoribosyltransferase: trpD (NLJ00_24080).
(3) N-(5-Phospho-D-ribosyl)anthranilate <=> 1-(2-Carboxyphenylamino)-1-deoxy-D-ribulose 5-phosphate (R03509, EC 5.3.1.24). Catalysed by phosphoribosylanthranilate isomerase: NLJ00_24090.
(4) 1-(2-Carboxyphenylamino)-1-deoxy-D-ribulose 5-phosphate <=> Indoleglycerol phosphate. 1-(2-Carboxyphenylamino)-1-deoxy-D-ribulose 5-phosphate <=> Indoleglycerol phosphate + CO2 + H2O (R03508, EC 4.1.1.48). Catalysed by indole-3-glycerol phosphate synthase: trpC (NLJ00_24085).
(5) Indoleglycerol phosphate <=> L-Tryptophan. L-Serine + Indoleglycerol phosphate <=> L-Tryptophan + D-Glyceraldehyde 3-phosphate + H2O (R02722, EC 4.2.1.20). Catalysed by tryptophan synthase alpha chain: trpA (NLJ00_24110); tryptophan synthase beta chain: trpB (NLJ00_24095).

Reaction sequence 6
(1) Acetyl-CoA + Oxaloacetate <=> Citrate. Citrate + CoA <=> Acetyl-CoA + H2O + Oxaloacetate (R00351, EC 2.3.3.1). Catalysed by citrate synthase: NLJ00_02085.
(2) Citrate <=> cis-Aconitate. Citrate <=> cis-Aconitate + H2O (R01325, EC 4.2.1.3). Catalysed by aconitate hydratase: NLJ00_10640; aconitate hydratase 2 / 2-methylisocitrate dehydratase: NLJ00_10635.
(3) cis-Aconitate <=> Isocitrate. Isocitrate <=> cis-Aconitate + H2O (R01900, EC 4.2.1.3). Catalysed by aconitate hydratase: NLJ00_10640; aconitate hydratase 2 / 2-methylisocitrate dehydratase: NLJ00_10635.
(4) Isocitrate <=> Glyoxylate. Isocitrate <=> Succinate + Glyoxylate (R00479, EC 4.1.3.1). Catalysed by isocitrate/methylisocitrate lyase: aceA (NLJ00_09195).
(5) Acetyl-CoA + Glyoxylate <=> (S)-Malate. (S)-Malate + CoA <=> Acetyl-CoA + H2O + Glyoxylate (R00472, EC 2.3.3.9). Catalysed by malate synthase: aceB (NLJ00_09190).
(6) (S)-Malate <=> Oxaloacetate. (S)-Malate + NAD+ <=> Oxaloacetate + NADH + H+ (R00342, EC 1.1.1.37). Catalysed by malate dehydrogenase: mdh (NLJ00_12180).

Reaction sequence 7
(1) L-Aspartate <=> 4-Phospho-L-aspartate. Reaction R00480 (NLJ00_03070, NLJ00_07885, thrA), as in step 1 of reaction sequence 4.
(2) 4-Phospho-L-aspartate <=> L-Aspartate 4-semialdehyde. Reaction R02291 (NLJ00_06960), as in step 2 of reaction sequence 4.
(3) L-Aspartate 4-semialdehyde <=> L-Homoserine. L-Homoserine + NAD+ <=> L-Aspartate 4-semialdehyde + NADH + H+ (R01773, EC 1.1.1.3). Catalysed by bifunctional aspartokinase / homoserine dehydrogenase 1: NLJ00_07885, thrA. Alternatively: L-Homoserine + NADP+ <=> L-Aspartate 4-semialdehyde + NADPH + H+ (R01775, EC 1.1.1.3). Catalysed by bifunctional aspartokinase / homoserine dehydrogenase 1: NLJ00_07885, thrA.
(4) L-Homoserine <=> O-Phospho-L-homoserine. ATP + L-Homoserine <=> ADP + O-Phospho-L-homoserine (R01771, EC 2.7.1.39). Catalysed by homoserine kinase: NLJ00_13760.
(5) O-Phospho-L-homoserine <=> L-Threonine. O-Phospho-L-homoserine + H2O <=> L-Threonine + Orthophosphate (R01466, EC 4.2.3.1). Catalysed by threonine synthase: thrC (NLJ00_13755).

Reaction sequence 8 (genes listed for only part of it)
(1) Geranylgeranyl diphosphate <=> Prephytoene diphosphate. 2 Geranylgeranyl diphosphate <=> Diphosphate + Prephytoene diphosphate (R02065, EC 2.5.1.32). Catalysed by 15-cis-phytoene synthase: NLJ00_00355.
(2) Prephytoene diphosphate <=> 15-cis-Phytoene. Prephytoene diphosphate <=> Diphosphate + 15-cis-Phytoene (R04218, EC 2.5.1.32). Catalysed by 15-cis-phytoene synthase: NLJ00_00355.
(3) 15-cis-Phytoene <=> 15,9'-dicis-Phytofluene. Reaction R09653. No gene is listed for this step.
(4) 15,9'-dicis-Phytofluene <=> 9,15,9'-tricis-zeta-Carotene. Reaction R09654. No gene is listed for this step.
(5) 9,15,9'-tricis-zeta-Carotene <=> 9,9'-dicis-zeta-Carotene. Reaction R09655. No gene is listed for this step.
(6) 9,9'-dicis-zeta-Carotene <=> 7,9,9'-tricis-Neurosporene. Reaction R09656. No gene is listed for this step.
(7) 7,9,9'-tricis-Neurosporene <=> 7,9,7',9'-tetracis-Lycopene. Reaction R09658. No gene is listed for this step.
(8) 7,9,7',9'-tetracis-Lycopene <=> Lycopene. Reaction R07512. No gene is listed for this step.
(9) From the product of step 2: 15-cis-Phytoene <=> all-trans-Phytofluene. 15-cis-Phytoene + Acceptor <=> all-trans-Phytofluene + Reduced acceptor (R09692, EC 1.3.99.28, 1.3.99.29, 1.3.99.31). Catalysed by phytoene desaturase: crtI (NLJ00_00350).
(10) all-trans-Phytofluene <=> all-trans-zeta-Carotene. all-trans-Phytofluene + Acceptor <=> all-trans-zeta-Carotene + Reduced acceptor (R04787, EC 1.3.99.28, 1.3.99.29, 1.3.99.31). Catalysed by phytoene desaturase: crtI.
(11) all-trans-zeta-Carotene <=> all-trans-Neurosporene. all-trans-zeta-Carotene + Reduced acceptor + Oxygen <=> all-trans-Neurosporene + 2 H2O + Acceptor (R04798, EC 1.3.99.26, 1.3.99.28, 1.3.99.31). Catalysed by phytoene desaturase: crtI.
(12) all-trans-Neurosporene <=> Lycopene. all-trans-Neurosporene + Reduced acceptor + Oxygen <=> Lycopene + Acceptor + 2 H2O (R04800, EC 1.3.99.26, 1.3.99.31). Catalysed by phytoene desaturase: crtI.

Reaction sequence 9
(1) L-Valine <=> 3-Methyl-2-oxobutanoic acid. Reaction R01214 (NLJ00_00755, NLJ00_23410), as in step 5 of reaction sequence 1.
(2) 3-Methyl-2-oxobutanoic acid <=> 2-Dehydropantoate. 5,10-Methylenetetrahydrofolate + 3-Methyl-2-oxobutanoic acid + H2O <=> Tetrahydrofolate + 2-Dehydropantoate (R01226, EC 2.1.2.11). Catalysed by 3-methyl-2-oxobutanoate hydroxymethyltransferase: panB (NLJ00_23105).
(3) 2-Dehydropantoate <=> (R)-Pantoate. (R)-Pantoate + NADP+ <=> 2-Dehydropantoate + NADPH + H+ (R02472, EC 1.1.1.169). Catalysed by 2-dehydropantoate 2-reductase: NLJ00_21745.
(4) New starting compound: L-Aspartate <=> beta-Alanine. L-Aspartate <=> beta-Alanine + CO2 (R00489, EC 4.1.1.11). Catalysed by aspartate 1-decarboxylase: NLJ00_04535.
(5) (R)-Pantoate + beta-Alanine <=> Pantothenate. ATP + (R)-Pantoate + beta-Alanine <=> AMP + Diphosphate + Pantothenate (R02473, EC 6.3.2.1). Catalysed by pantoate--beta-alanine ligase: panC (NLJ00_04530).

Reaction sequence 10
(1) 3-Methyl-2-oxobutanoic acid + Acetyl-CoA <=> alpha-Isopropylmalate. alpha-Isopropylmalate + CoA <=> Acetyl-CoA + 3-Methyl-2-oxobutanoic acid + H2O (R01213, EC 2.3.3.13). Catalysed by 2-isopropylmalate synthase: NLJ00_18375.
(2) alpha-Isopropylmalate <=> (2R,3S)-3-Isopropylmalate. alpha-Isopropylmalate <=> 2-Isopropylmaleate + H2O (R03968, EC 4.2.1.33). Catalysed by 3-isopropylmalate/(R)-2-methylmalate dehydratase large subunit: leuC (NLJ00_06890); 3-isopropylmalate/(R)-2-methylmalate dehydratase small subunit: leuD (NLJ00_06885). Then: (2R,3S)-3-Isopropylmalate <=> 2-Isopropylmaleate + H2O (R04001, EC 4.2.1.33). Catalysed by 3-isopropylmalate/(R)-2-methylmalate dehydratase large subunit: leuC; 3-isopropylmalate/(R)-2-methylmalate dehydratase small subunit: leuD.
(3) (2R,3S)-3-Isopropylmalate => 4-Methyl-2-oxopentanoate. (2R,3S)-3-Isopropylmalate + NAD+ <=> (2S)-2-Isopropyl-3-oxosuccinate + NADH + H+ (R04426, EC 1.1.1.85). Catalysed by 3-isopropylmalate dehydrogenase: leuB (NLJ00_06875), leuB (NLJ00_18380). Then: 4-Methyl-2-oxopentanoate + CO2 <=> (2S)-2-Isopropyl-3-oxosuccinate (R01652). Non-enzymatic.

Reaction sequence 11
(1) D-Glucose 1-phosphate <=> dTDP-glucose. dTTP + D-Glucose 1-phosphate <=> Diphosphate + dTDP-glucose (R02328, EC 2.7.7.24). Catalysed by glucose-1-phosphate thymidylyltransferase: rfbA (NLJ00_01915), NLJ00_05730.
(2) dTDP-glucose <=> dTDP-4-oxo-6-deoxy-D-glucose. dTDP-glucose <=> dTDP-4-oxo-6-deoxy-D-glucose + H2O (R06513, EC 4.2.1.46). Catalysed by dTDP-glucose 4,6-dehydratase: rfbB (NLJ00_02025), NLJ00_05550.
(3) dTDP-4-oxo-6-deoxy-D-glucose <=> dTDP-4-dehydro-beta-L-rhamnose (R06514, EC 5.1.3.13). Catalysed by dTDP-4-dehydrorhamnose 3,5-epimerase: rfbC (NLJ00_01925).
(4) dTDP-4-dehydro-beta-L-rhamnose <=> dTDP-L-rhamnose. dTDP-L-rhamnose + NADP+ <=> dTDP-4-dehydro-beta-L-rhamnose + NADPH + H+ (R02777, EC 1.1.1.133). Catalysed by dTDP-4-dehydrorhamnose reductase: rfbD (NLJ00_01920).

Reaction sequence 12
(1) Lycopene <=> gamma-Carotene (R05341, EC 5.5.1.19). Catalysed by lycopene beta-cyclase: NLJ00_05000.
(2) gamma-Carotene <=> beta-Carotene (R03824, EC 5.5.1.19). Catalysed by lycopene beta-cyclase: NLJ00_05000.
(3) beta-Carotene <=> beta-Cryptoxanthin. beta-Carotene + 2 Reduced ferredoxin + H+ + Oxygen <=> beta-Cryptoxanthin + 2 Oxidized ferredoxin + H2O (R07558, EC 1.14.15.24). Catalysed by beta-carotene 3-hydroxylase: NLJ00_00360.
(4) beta-Cryptoxanthin <=> Zeaxanthin. beta-Cryptoxanthin + 2 Reduced ferredoxin + H+ + Oxygen <=> Zeaxanthin + 2 Oxidized ferredoxin + H2O (R07559, EC 1.14.15.24). Catalysed by beta-carotene 3-hydroxylase: NLJ00_00360.

Reaction sequence 13
(1) Dimethylallyl diphosphate + Isopentenyl diphosphate <=> Geranyl diphosphate. Dimethylallyl diphosphate + Isopentenyl diphosphate <=> Diphosphate + Geranyl diphosphate (R01658, EC 2.5.1.1). Catalysed by geranylgeranyl diphosphate synthase, type II: NLJ00_06695, NLJ00_09875.
(2) Geranyl diphosphate + Isopentenyl diphosphate <=> trans,trans-Farnesyl diphosphate. Geranyl diphosphate + Isopentenyl diphosphate <=> Diphosphate + trans,trans-Farnesyl diphosphate (R02003, EC 2.5.1.10). Catalysed by geranylgeranyl diphosphate synthase, type II: NLJ00_06695, NLJ00_09875.
(3) trans,trans-Farnesyl diphosphate + Isopentenyl diphosphate <=> Geranylgeranyl diphosphate. trans,trans-Farnesyl diphosphate + Isopentenyl diphosphate <=> Diphosphate + Geranylgeranyl diphosphate (R02061, EC 2.5.1.29). Catalysed by geranylgeranyl diphosphate synthase, type II: NLJ00_06695, NLJ00_09875.

Reaction sequence 14
(1) L-Serine <=> O-Acetyl-L-serine. L-Serine + Acetyl-CoA <=> O-Acetyl-L-serine + CoA (R00586, EC 2.3.1.30). Catalysed by serine O-acetyltransferase: NLJ00_13380, NLJ00_22750.
(2) O-Acetyl-L-serine + Hydrogen sulfide <=> L-Cysteine. O-Acetyl-L-serine + Hydrogen sulfide <=> L-Cysteine + Acetate (R00897, EC 2.5.1.47). Catalysed by cysteine synthase: cysK (NLJ00_22755).

Reaction sequence 15 (genes listed for only part of it)
(1) GTP <=> 2,5-Diamino-6-(5-phospho-D-ribosylamino)pyrimidin-4(3H)-one. GTP + 4 H2O <=> Formate + 2,5-Diamino-6-(5-phospho-D-ribosylamino)pyrimidin-4(3H)-one + 2 Orthophosphate (R00425, EC 3.5.4.25). Catalysed by 3,4-dihydroxy 2-butanone 4-phosphate synthase / GTP cyclohydrolase II: ribB (NLJ00_11425).
(2) 2,5-Diamino-6-(5-phospho-D-ribosylamino)pyrimidin-4(3H)-one <=> 5-Amino-6-(5'-phosphoribosylamino)uracil. 2,5-Diamino-6-(5-phospho-D-ribosylamino)pyrimidin-4(3H)-one + H2O <=> 5-Amino-6-(5'-phosphoribosylamino)uracil + Ammonia (R03459, EC 3.5.4.26). Catalysed by diaminohydroxyphosphoribosylaminopyrimidine deaminase / 5-amino-6-(5-phosphoribosylamino)uracil reductase: ribD (NLJ00_25005).
(3) 5-Amino-6-(5'-phosphoribosylamino)uracil <=> 5-Amino-6-(5'-phospho-D-ribitylamino)uracil. 5-Amino-6-(5'-phospho-D-ribitylamino)uracil + NADP+ <=> 5-Amino-6-(5'-phosphoribosylamino)uracil + NADPH + H+ (R03458, EC 1.1.1.193). Catalysed by diaminohydroxyphosphoribosylaminopyrimidine deaminase / 5-amino-6-(5-phosphoribosylamino)uracil reductase: ribD.
(4) 5-Amino-6-(5'-phospho-D-ribitylamino)uracil <=> 5-Amino-6-(1-D-ribitylamino)uracil. Reaction R07280. No gene is listed for this step.
(5) New starting compound: D-Ribulose 5-phosphate <=> L-3,4-Dihydroxybutan-2-one 4-phosphate. D-Ribulose 5-phosphate <=> L-3,4-Dihydroxybutan-2-one 4-phosphate + Formate (R07281, EC 4.1.99.12). Catalysed by 3,4-dihydroxy 2-butanone 4-phosphate synthase / GTP cyclohydrolase II: ribB.
(6) 5-Amino-6-(1-D-ribitylamino)uracil + L-3,4-Dihydroxybutan-2-one 4-phosphate <=> 6,7-Dimethyl-8-(D-ribityl)lumazine. 5-Amino-6-(1-D-ribitylamino)uracil + L-3,4-Dihydroxybutan-2-one 4-phosphate <=> 6,7-Dimethyl-8-(D-ribityl)lumazine + 2 H2O + Orthophosphate (R04457, EC 2.5.1.78). Catalysed by 6,7-dimethyl-8-ribityllumazine synthase: ribH (NLJ00_01360).
(7) 6,7-Dimethyl-8-(D-ribityl)lumazine <=> Riboflavin. 2 6,7-Dimethyl-8-(D-ribityl)lumazine <=> Riboflavin + 5-Amino-6-(1-D-ribitylamino)uracil (R00066, EC 2.5.1.9). Catalysed by riboflavin synthase: NLJ00_03555.
(8) Riboflavin <=> FMN. ATP + Riboflavin <=> ADP + FMN (R00549, EC 2.7.1.26). Catalysed by riboflavin kinase / FMN adenylyltransferase: NLJ00_04345.
(9) FMN <=> FAD. ATP + FMN <=> Diphosphate + FAD (R00161, EC 2.7.7.2). Catalysed by riboflavin kinase / FMN adenylyltransferase: NLJ00_04345.

Reaction sequence 16 (genes listed for only part of it)
(1) Chorismate <=> Isochorismate (R01717, EC 5.4.4.2). Catalysed by isochorismate synthase: NLJ00_23150.
(2) Isochorismate <=> 2-Succinyl-5-enolpyruvyl-6-hydroxy-3-cyclohexene-1-carboxylate. Isochorismate + 2-Oxoglutarate <=> 2-Succinyl-5-enolpyruvyl-6-hydroxy-3-cyclohexene-1-carboxylate + CO2 (R08165, EC 2.2.1.9). Catalysed by 2-succinyl-5-enolpyruvyl-6-hydroxy-3-cyclohexene-1-carboxylate synthase: menD (NLJ00_18885).
(3) 2-Succinyl-5-enolpyruvyl-6-hydroxy-3-cyclohexene-1-carboxylate <=> (1R,6R)-6-Hydroxy-2-succinylcyclohexa-2,4-diene-1-carboxylate. Reaction R08166. No gene is listed for this step.
(4) (1R,6R)-6-Hydroxy-2-succinylcyclohexa-2,4-diene-1-carboxylate <=> 2-Succinylbenzoate. Reaction R04031. No gene is listed for this step.
(5) 2-Succinylbenzoate <=> 2-Succinylbenzoyl-CoA. ATP + 2-Succinylbenzoate + CoA <=> AMP + Diphosphate + 2-Succinylbenzoyl-CoA (R04030, EC 6.2.1.26). Catalysed by o-succinylbenzoate---CoA ligase: NLJ00_23465.
(6) 2-Succinylbenzoyl-CoA <=> 1,4-Dihydroxy-2-naphthoyl-CoA. 2-Succinylbenzoyl-CoA <=> 1,4-Dihydroxy-2-naphthoyl-CoA + H2O (R07263, EC 4.1.3.36). Catalysed by naphthoate synthase: NLJ00_18870.
(7) 1,4-Dihydroxy-2-naphthoyl-CoA <=> 1,4-Dihydroxy-2-naphthoate. 1,4-Dihydroxy-2-naphthoyl-CoA + H2O <=> 1,4-Dihydroxy-2-naphthoate + CoA (R07262, EC 3.1.2.28). Catalysed by 1,4-dihydroxy-2-naphthoyl-CoA hydrolase: NLJ00_23155.
(8) 1,4-Dihydroxy-2-naphthoate + all-trans-Polyprenyl diphosphate <=> Demethylmenaquinol. all-trans-Polyprenyl diphosphate + 1,4-Dihydroxy-2-naphthoate <=> Demethylmenaquinol + Diphosphate + CO2 (R10757, EC 2.5.1.74). Catalysed by 1,4-dihydroxy-2-naphthoate polyprenyltransferase: menA (NLJ00_18865).
(9) Demethylmenaquinol <=> Menaquinol. Demethylmenaquinol + S-Adenosyl-L-methionine <=> Menaquinol + S-Adenosyl-L-homocysteine (R09736, EC 2.1.1.163). Catalysed by demethylmenaquinone methyltransferase / 2-methoxy-6-polyprenyl-1,4-benzoquinol methylase: ubiE (NLJ00_07765).

Reaction sequence 17 (genes listed for only part of it)
(1) L-Glutamyl-tRNA(Glu) <=> (S)-4-Amino-5-oxopentanoate. Reaction R04109 (hemA), as in step 2 of reaction sequence 3.
(2) (S)-4-Amino-5-oxopentanoate <=> 5-Aminolevulinate. Reaction R02272 (hemL), as in step 3 of reaction sequence 3.
(3) 5-Aminolevulinate <=> Porphobilinogen. Reaction R00036 (hemB), as in step 4 of reaction sequence 3.
(4) Porphobilinogen <=> Hydroxymethylbilane. Reaction R00084 (hemC), as in step 5 of reaction sequence 3.
(5) Hydroxymethylbilane <=> Uroporphyrinogen III. Reaction R03165 (NLJ00_03200, NLJ00_05085), as in step 6 of reaction sequence 3.
(6) Uroporphyrinogen III <=> Precorrin 2. 2 S-Adenosyl-L-methionine + Uroporphyrinogen III <=> 2 S-Adenosyl-L-homocysteine + Precorrin 2 (R03194, EC 2.1.1.107). Catalysed by uroporphyrin-III C-methyltransferase: cobA (NLJ00_07955), cobA (NLJ00_22645).
(7) Precorrin 2 <=> Sirohydrochlorin. Precorrin 2 + NAD+ <=> Sirohydrochlorin + NADH + H+ (R03947, EC 1.3.1.76). Catalysed by precorrin-2 dehydrogenase: NLJ00_07960.
(8) Sirohydrochlorin <=> Siroheme. Reaction R02864. No gene is listed for this step.

Reaction sequence 18 (genes listed for only part of it)
(1) Acetyl-CoA <=> Acetoacetyl-CoA. 2 Acetyl-CoA <=> CoA + Acetoacetyl-CoA (R00238, EC 2.3.1.16, 2.3.1.9). Catalysed by acetyl-CoA C-acetyltransferase: NLJ00_16335, NLJ00_22470; acetyl-CoA acyltransferase: NLJ00_23335.
(2) Acetoacetyl-CoA + Acetyl-CoA <=> (S)-3-Hydroxy-3-methylglutaryl-CoA. (S)-3-Hydroxy-3-methylglutaryl-CoA + CoA <=> Acetyl-CoA + H2O + Acetoacetyl-CoA (R01978, EC 2.3.3.10). Catalysed by hydroxymethylglutaryl-CoA synthase: NLJ00_03775.
(3) (S)-3-Hydroxy-3-methylglutaryl-CoA <=> (R)-Mevalonate. (R)-Mevalonate + CoA + 2 NADP+ <=> (S)-3-Hydroxy-3-methylglutaryl-CoA + 2 NADPH + 2 H+ (R02082, EC 1.1.1.34). Catalysed by hydroxymethylglutaryl-CoA reductase (NADPH): NLJ00_01640.
(4) (R)-Mevalonate <=> (R)-5-Phosphomevalonate. ATP + (R)-Mevalonate <=> ADP + (R)-5-Phosphomevalonate (R02245, EC 2.7.1.36). Catalysed by mevalonate kinase: NLJ00_07300.
(5) (R)-5-Phosphomevalonate <=> (R)-5-Diphosphomevalonate. Reaction R03245. No gene is listed for this step.
(6) (R)-5-Diphosphomevalonate <=> Isopentenyl diphosphate. ATP + (R)-5-Diphosphomevalonate <=> ADP + Orthophosphate + Isopentenyl diphosphate + CO2 (R01121, EC 4.1.1.33). Catalysed by diphosphomevalonate decarboxylase: NLJ00_07305.
(7) Isopentenyl diphosphate <=> Dimethylallyl diphosphate (R01123, EC 5.3.3.2). Catalysed by isopentenyl-diphosphate Delta-isomerase: idi (NLJ00_01675).

Reaction sequence 19 (genes listed for only part of it)
(1) Phosphoenolpyruvate + D-Erythrose 4-phosphate <=> 2-Dehydro-3-deoxy-D-arabino-heptonate 7-phosphate. Reaction R01826. No gene is listed for this step.
(2) 2-Dehydro-3-deoxy-D-arabino-heptonate 7-phosphate <=> 3-Dehydroquinate. 2-Dehydro-3-deoxy-D-arabino-heptonate 7-phosphate <=> 3-Dehydroquinate + Orthophosphate (R03083, EC 4.2.3.4). Catalysed by 3-dehydroquinate synthase: aroB (NLJ00_18735).
(3) 3-Dehydroquinate <=> 3-Dehydroshikimate. 3-Dehydroquinate <=> 3-Dehydroshikimate + H2O (R03084, EC 4.2.1.10). Catalysed by 3-dehydroquinate dehydratase II: aroQ (NLJ00_00695).
(4) 3-Dehydroshikimate <=> Shikimate. Reaction R02413. No gene is listed for this step.
(5) Shikimate <=> Shikimate 3-phosphate. ATP + Shikimate <=> ADP + Shikimate 3-phosphate (R02412, EC 2.7.1.71). Catalysed by shikimate kinase: NLJ00_00265.
(6) Shikimate 3-phosphate <=> 5-O-(1-Carboxyvinyl)-3-phosphoshikimate. Phosphoenolpyruvate + Shikimate 3-phosphate <=> Orthophosphate + 5-O-(1-Carboxyvinyl)-3-phosphoshikimate (R03460, EC 2.5.1.19). Catalysed by 3-phosphoshikimate 1-carboxyvinyltransferase: aroA (NLJ00_02925).
(7) 5-O-(1-Carboxyvinyl)-3-phosphoshikimate <=> Chorismate. 5-O-(1-Carboxyvinyl)-3-phosphoshikimate <=> Chorismate + Orthophosphate (R01714, EC 4.2.3.5). Catalysed by chorismate synthase: aroC (NLJ00_22060).

Reaction sequence 20 (genes listed for only part of it)
(1) Ammonia <=> L-Glutamine. ATP + L-Glutamate + Ammonia <=> ADP + Orthophosphate + L-Glutamine (R00253, EC 6.3.1.2). Catalysed by glutamine synthetase: NLJ00_12620, NLJ00_12625.
(2) L-Glutamine <=> Carbamoyl phosphate. 2 ATP + L-Glutamine + HCO3- + H2O <=> 2 ADP + Orthophosphate + L-Glutamate + Carbamoyl phosphate (R00575, EC 6.3.5.5). Catalysed by carbamoyl-phosphate synthase large subunit: carB (NLJ00_00545); carbamoyl-phosphate synthase small subunit: carA (NLJ00_02095).
(3) Carbamoyl phosphate <=> L-Citrulline. Carbamoyl phosphate + L-Ornithine <=> Orthophosphate + L-Citrulline (R01398, EC 2.1.3.3). Catalysed by ornithine carbamoyltransferase: NLJ00_11370.
(4) L-Citrulline <=> N-(L-Arginino)succinate. ATP + L-Citrulline + L-Aspartate <=> AMP + Diphosphate + N-(L-Arginino)succinate (R01954, EC 6.3.4.5). Catalysed by argininosuccinate synthase: NLJ00_15770.
(5) N-(L-Arginino)succinate <=> L-Arginine. N-(L-Arginino)succinate <=> Fumarate + L-Arginine (R01086, EC 4.3.2.1). Catalysed by argininosuccinate lyase: argH (NLJ00_15820).
(6) L-Arginine <=> CO2 + Ammonia. Reaction R13308. No gene is listed for this step.

Reaction sequence 21
(1) Chorismate <=> Prephenate (R01715, EC 5.4.99.5). Catalysed by chorismate mutase: NLJ00_02970.
(2) Prephenate <=> Phenylpyruvate. Prephenate <=> Phenylpyruvate + H2O + CO2 (R01373, EC 4.2.1.51). Catalysed by prephenate dehydratase: NLJ00_02985.
(3) Phenylpyruvate <=> L-Phenylalanine. L-Phenylalanine + 2-Oxoglutarate <=> Phenylpyruvate + L-Glutamate (R00694, EC 2.6.1.1, 2.6.1.9). Catalysed by aspartate aminotransferase: NLJ00_09240, NLJ00_12215; histidinol-phosphate aminotransferase: NLJ00_01390, hisC.

Reaction sequence 22 (genes listed for only part of it)
(1) D-Glucose 1-phosphate <=> ADP-glucose. ATP + D-Glucose 1-phosphate <=> Diphosphate + ADP-glucose (R00948, EC 2.7.7.27). Catalysed by glucose-1-phosphate adenylyltransferase: NLJ00_19170.
(2) ADP-glucose <=> Amylose. ADP-glucose + Amylose <=> ADP + Amylose (R02421, EC 2.4.1.21). Catalysed by starch synthase: NLJ00_04525, NLJ00_19175.
(3) Amylose <=> Starch (R02110, EC 2.4.1.18). Catalysed by 1,4-alpha-glucan branching enzyme: glgB (NLJ00_19165).
(4) Starch <=> Maltodextrin. Reaction R11261. No gene is listed for this step.
(5) Maltodextrin <=> 1-alpha-D-[(1->4)-alpha-D-Glucosyl](n-1)-alpha-D-glucopyranoside. Reaction R01824. No gene is listed for this step.
(6) 1-alpha-D-[(1->4)-alpha-D-Glucosyl](n-1)-alpha-D-glucopyranoside <=> alpha,alpha-Trehalose. Reaction R11256. No gene is listed for this step.

Reaction sequence 23 (genes listed for only part of it)
(1) Lycopene <=> delta-Carotene. Reaction R06963. No gene is listed for this step.
(2) delta-Carotene <=> alpha-Carotene (R06962, EC 5.5.1.19). Catalysed by lycopene beta-cyclase: NLJ00_05000.
(3) alpha-Carotene <=> Zeinoxanthin. alpha-Carotene + 2 Reduced ferredoxin + H+ + Oxygen <=> Zeinoxanthin + 2 Oxidized ferredoxin + H2O (R07530, EC 1.14.15.24). Catalysed by beta-carotene 3-hydroxylase: NLJ00_00360.
(4) Zeinoxanthin <=> Lutein. Reaction R07531. No gene is listed for this step.

Further reactions
- OPC8-CoA <=> trans-2-Enoyl-OPC8-CoA. OPC8-CoA + FAD <=> trans-2-Enoyl-OPC8-CoA + FADH2 (R07888, EC 1.3.3.6). Catalysed by acyl-CoA oxidase: NLJ00_15965.
- 3-Oxo-OPC8-CoA <=> OPC6-CoA. OPC6-CoA + Acetyl-CoA <=> CoA + 3-Oxo-OPC8-CoA (R07891, EC 2.3.1.16). Catalysed by acetyl-CoA acyltransferase: NLJ00_23335.
- OPC6-CoA <=> trans-2-Enoyl-OPC6-CoA. OPC6-CoA + FAD <=> trans-2-Enoyl-OPC6-CoA + FADH2 (R07892, EC 1.3.3.6). Catalysed by acyl-CoA oxidase: NLJ00_15965.
- 3-Oxo-OPC6-CoA <=> OPC4-CoA. OPC4-CoA + Acetyl-CoA <=> CoA + 3-Oxo-OPC6-CoA (R07895, EC 2.3.1.16). Catalysed by acetyl-CoA acyltransferase: NLJ00_23335.
- OPC4-CoA <=> trans-2-Enoyl-OPC4-CoA. OPC4-CoA + FAD <=> trans-2-Enoyl-OPC4-CoA + FADH2 (R07896, EC 1.3.3.6). Catalysed by acyl-CoA oxidase: NLJ00_15965.
- 3-Oxo-OPC4-CoA <=> (+)-7-Isojasmonic acid CoA. (+)-7-Isojasmonic acid CoA + Acetyl-CoA <=> CoA + 3-Oxo-OPC4-CoA (R07899, EC 2.3.1.16). Catalysed by acetyl-CoA acyltransferase: NLJ00_23335.
- (S)-3-Hydroxy-3-methylglutaryl-CoA <=> (R)-Mevalonate. (R)-Mevalonate + CoA + 2 NAD+ <=> (S)-3-Hydroxy-3-methylglutaryl-CoA + 2 NADH + 2 H+ (R02081, EC 1.1.1.88). Catalysed by hydroxymethylglutaryl-CoA reductase: NLJ00_07460.
- (5S,6S)-6-Amino-5-hydroxycyclohexa-1,3-diene-1-carboxylate <=> (1R,6S)-6-Amino-5-oxocyclohex-2-ene-1-carboxylate (R09707, EC 5.3.3.17). Catalysed by trans-2,3-dihydro-3-hydroxyanthranilate isomerase: NLJ00_12145.
- 2-Phosphoglycolate <=> Glycolate. 2-Phosphoglycolate + H2O <=> Glycolate + Orthophosphate (R01334, EC 3.1.3.18). Catalysed by phosphoglycolate phosphatase: NLJ00_07330.
- Hydrogen peroxide <=> Oxygen. 2 Hydrogen peroxide <=> Oxygen + 2 H2O (R00009, EC 1.11.1.6). Catalysed by catalase: NLJ00_12505, NLJ00_16420.
- Glycine <=> L-Serine. 5,10-Methylenetetrahydrofolate + Glycine + H2O <=> Tetrahydrofolate + L-Serine (R00945, EC 2.1.2.1). Catalysed by glycine hydroxymethyltransferase: NLJ00_15885.
- Glycine <=> Ammonia. Glycine + Tetrahydrofolate + NAD+ <=> 5,10-Methylenetetrahydrofolate + Ammonia + CO2 + NADH + H+ (R01221, EC 1.4.1.27). Catalysed by glycine cleavage system P protein (glycine dehydrogenase): gcvP (NLJ00_02465); dihydrolipoyl dehydrogenase: lpdA (NLJ00_11550), lpdA (NLJ00_16015), lpdA (NLJ00_22895); glycine cleavage system T protein (aminomethyltransferase): gcvT (NLJ00_13695); glycine cleavage system H protein: gcvH (NLJ00_08745).
- 2-Methoxy-6-all-trans-polyprenyl-1,4-benzoquinol <=> 5-Methoxy-2-methyl-3-(all-trans-polyprenyl)benzene-1,4-diol. S-Adenosyl-L-methionine + 2-Methoxy-6-all-trans-polyprenyl-1,4-benzoquinol <=> S-Adenosyl-L-homocysteine + 5-Methoxy-2-methyl-3-(all-trans-polyprenyl)benzene-1,4-diol (R09737, EC 2.1.1.201). Catalysed by demethylmenaquinone methyltransferase / 2-methoxy-6-polyprenyl-1,4-benzoquinol methylase: ubiE.
- 3,4-Dihydroxy-L-phenylalanine <=> 4,5-seco-Dopa. 3,4-Dihydroxy-L-phenylalanine + Oxygen <=> 4,5-seco-Dopa (R08836, EC 1.13.11.-). Catalysed by 4,5-DOPA dioxygenase extradiol: ygiD (NLJ00_21705).
- D-Fructose 6-phosphate <=> D-Mannose 6-phosphate. D-Mannose 6-phosphate <=> D-Fructose 6-phosphate (R00772, EC 5.3.1.8). Catalysed by mannose-6-phosphate isomerase: NLJ00_01660.
- D-Mannose 6-phosphate <=> D-Mannose 1-phosphate (R01818, EC 5.4.2.8). Catalysed by phosphomannomutase: glmM (NLJ00_21645), glmM (NLJ00_23735).
- D-Mannose 1-phosphate <=> GDP-mannose. GTP + D-Mannose 1-phosphate <=> Diphosphate + GDP-mannose (R00885, EC 2.7.7.13). Catalysed by mannose-1-phosphate guanylyltransferase: NLJ00_02030, NLJ00_22345.

Name of this pathway: Biosynthesis of secondary metabolites - Flavobacterium panici
KEGG pathway fpb01110
Class: Pathway map
